One subsystem of backUp (SysBioChalmers/LiverCellMetabolismSimulation), a genome-scale metabolic model of Homo sapiens: 37 reactions and 27 genes.

1. (N-Acetylneuraminyl)-Galactosylglucosylceramide N-Acetylgalactosaminyltransferase, EC 2.4.1.92
   LacCer pool + UDP-N-acetyl-D-galactosamine → GA2 + UDP  (cytosol)
   Genes: B4GALNT1

2. Ganglioside Galactosyltransferase, EC 2.4.1.62
   GA2 + UDP-galactose → GA1 + UDP  (cytosol)
   Genes: ENSG00000206285 or B3GALT4

3. Beta-Galactoside Alpha-2, 3-Sialyltransferase, EC 2.4.99.4
   CMP-N-acetylneuraminate + GA1 → CMP + GM1b  (cytosol)
   Genes: ST3GAL1 or ST3GAL4 or ST3GAL2

4. HMR 0822, EC 2.4.99.-
   CMP-N-acetylneuraminate + GM1b → CMP + GD1c  (cytosol)
   Genes: ST8SIA5

5. HMR 0823, EC 2.4.99.-, 2.4.99.7
   CMP-N-acetylneuraminate + GM1b → CMP + GD1a  (cytosol)
   Genes: ST6GALNAC5 or ST6GALNAC4 or ST6GALNAC6 or ST6GALNAC3

6. HMR_0838, EC 3.2.1.18
   GD1a + H2O → GM1 + N-acetylneuraminate  (cytosol)
   Genes: NEU2 or NEU3 or NEU4 or NEU1 or ENSG00000227129 or ENSG00000234846

7. Beta-Galactosidase, EC 3.2.1.23
   GM1 + H2O → galactose + GM2  (cytosol)
   Genes: LCT or GLB1L or GLB1

8. Beta-N-Acetylhexosaminidase, EC 3.2.1.52
   GM2 + H2O → GM3 + N-acetylgalactosamine  (cytosol)
   Genes: HEXB or HEXD or HEXA

9. Exo-Alpha-Sialidase, EC 3.2.1.18
   GM3 + H2O → LacCer pool + N-acetylneuraminate  (cytosol)
   Genes: NEU2 or NEU3 or NEU4 or NEU1 or ENSG00000227129 or ENSG00000234846

10. Lactosylceramide Alpha-2, 3-Sialyltransferase, EC 2.4.99.9
   CMP-N-acetylneuraminate + LacCer pool → CMP + GM3  (cytosol)
   Genes: ST3GAL5

11. (N-Acetylneuraminyl)-Galactosylglucosylceramide N-Acetylgalactosaminyltransferase, EC 2.4.1.92
   GM3 + UDP-N-acetyl-D-galactosamine → GM2 + UDP  (cytosol)
   Genes: B4GALNT1

12. Ganglioside Galactosyltransferase, EC 2.4.1.62
   GM2 + UDP-galactose → GM1 + UDP  (cytosol)
   Genes: ENSG00000206285 or B3GALT4

13. Beta-Galactoside Alpha-2, 3-Sialyltransferase, EC 2.4.99.4
   CMP-N-acetylneuraminate + GM1 → CMP + GD1a  (cytosol)
   Genes: ST3GAL1 or ST3GAL4 or ST3GAL2

14. HMR 0839, EC 2.4.99.-
   CMP-N-acetylneuraminate + GD1a → CMP + GT1a  (cytosol)
   Genes: ST8SIA5

15. Alpha-N-Acetylneuraminate Alpha-2, 8-Sialyltransferase, EC 2.4.99.8
   CMP-N-acetylneuraminate + GT1a → CMP + GQ1b  (cytosol)
   Genes: ST8SIA1

16. Exo-Alpha-Sialidase, EC 3.2.1.18
   GQ1b + H2O → GT1b + N-acetylneuraminate  (cytosol)
   Genes: NEU2 or NEU3 or NEU4 or NEU1 or ENSG00000227129 or ENSG00000234846

17. HMR_0845, EC 3.2.1.18
   GT1b + H2O → GD1b + N-acetylneuraminate  (cytosol)
   Genes: NEU2 or NEU3 or NEU4 or NEU1 or ENSG00000227129 or ENSG00000234846

18. Beta-Galactoside Alpha-2, 3-Sialyltransferase, EC 2.4.99.4
   CMP-N-acetylneuraminate + GD1b → CMP + GT1b  (cytosol)
   Genes: ST3GAL1 or ST3GAL4 or ST3GAL2

19. HMR 0846, EC 2.4.99.-
   CMP-N-acetylneuraminate + GT1b → CMP + GQ1b  (cytosol)
   Genes: ST8SIA5

20. HMR 0848, EC 2.4.99.-
   CMP-N-acetylneuraminate + GT1b → CMP + GQ1balpha  (cytosol)
   Genes: ST6GALNAC6

21. HMR_0840, EC 2.4.99.-
   CMP-N-acetylneuraminate + GD1a → CMP + GT1aalpha  (cytosol)
   Genes: ST6GALNAC6

22. Alpha-N-Acetylneuraminate Alpha-2, 8-Sialyltransferase, EC 2.4.99.8
   CMP-N-acetylneuraminate + GD1a → CMP + GT1b  (cytosol)
   Genes: ST8SIA1

23. Alpha-N-Acetylneuraminate Alpha-2, 8-Sialyltransferase, EC 2.4.99.8
   CMP-N-acetylneuraminate + GM1 → CMP + GD1b  (cytosol)
   Genes: ST8SIA1

24. HMR_0850, EC 3.2.1.18
   GM2 + H2O → GA2 + N-acetylneuraminate  (cytosol)
   Genes: NEU2 or NEU3 or NEU4 or NEU1 or ENSG00000227129 or ENSG00000234846

25. Beta-N-Acetylhexosaminidase, EC 3.2.1.52
   GA2 + H2O → LacCer pool + N-acetylgalactosamine  (cytosol)
   Genes: HEXB or HEXD or HEXA

26. HMR_0928, EC 2.8.2.11
   LacCer pool + PAPS ⇌ lactosylceramide sulfate + PAP  (cytosol)
   Genes: GAL3ST1

27. Lactosylceramide Alpha-2, 3-Sialyltransferase, EC 2.4.99.9
   CMP-N-acetylneuraminate + GA2 → CMP + GM2  (cytosol)
   Genes: ST6GALNAC2 or ST3GAL5

28. Alpha-N-Acetylneuraminate Alpha-2, 8-Sialyltransferase, EC 2.4.99.8
   CMP-N-acetylneuraminate + GM2 → CMP + GD2  (cytosol)
   Genes: ST8SIA1

29. Ganglioside Galactosyltransferase, EC 2.4.1.62
   GD2 + UDP-galactose → GD1b + UDP  (cytosol)
   Genes: ENSG00000206285 or B3GALT4

30. Alpha-N-Acetylneuraminate Alpha-2, 8-Sialyltransferase, EC 2.4.99.8
   CMP-N-acetylneuraminate + GM3 → CMP + GD3  (cytosol)
   Genes: ST8SIA1

31. (N-Acetylneuraminyl)-Galactosylglucosylceramide N-Acetylgalactosaminyltransferase, EC 2.4.1.92
   GD3 + UDP-N-acetyl-D-galactosamine → GD2 + UDP  (cytosol)
   Genes: B4GALNT1

32. Alpha-N-Acetylneuraminate Alpha-2, 8-Sialyltransferase, EC 2.4.99.8, 2.4.99.-
   CMP-N-acetylneuraminate + GD3 → CMP + GT3  (cytosol)
   Genes: ST8SIA5 or ST8SIA1

33. HMR_0856, EC 2.4.1.92
   GT3 + UDP-N-acetyl-D-galactosamine → GT2 + UDP  (cytosol)
   Genes: B4GALNT1

34. HMR_0857, EC 2.4.1.62
   GT2 + UDP-galactose → GT1c + UDP  (cytosol)
   Genes: ENSG00000206285 or B3GALT4

35. HMR_0858
   CMP-N-acetylneuraminate + GT1c → CMP + GQ1c  (cytosol)

36. Beta-Galactosidase, EC 3.2.1.23
   GA1 + H2O → GA2 + galactose  (cytosol)
   Genes: LCT or GLB1L or GLB1

37. Lactosylceramide Alpha-2, 3-Sialyltransferase, EC 2.4.99.9
   CMP-N-acetylneuraminate + GA1 → CMP + GM1  (cytosol)
   Genes: ST3GAL5

Genes: B4GALNT1, ENSG00000206285, B3GALT4, ST3GAL1, ST3GAL4, ST3GAL2, LCT, GLB1L, GLB1, ST3GAL5, HEXB, HEXD, HEXA, ST8SIA5, ST6GALNAC5, ST6GALNAC4, ST6GALNAC6, ST6GALNAC3, NEU2, NEU3, NEU4, NEU1, ENSG00000227129, ENSG00000234846, ST8SIA1, ST6GALNAC2, GAL3ST1

Subsystem: Glycosphingolipid biosynthesis-ganglio series